EMBL GEMs Paenibacillus barengoltzii G22: Nucleotide Salvage Pathway
Organism: Paenibacillus barengoltzii G22
96 reactions and 54 genes.
The model file names no subsystems; reactions are grouped by the subsystem or pathway that their identifiers have in BiGG, VMH, KEGG or MetaCyc, so a group may be only a fragment of its pathway.

- 2',3'-Cyclic UMP + H2O → 3'-UMP + H+ in the periplasm. 2',3'-cyclic-nucleotide phosphodiesterase (UMP) (periplasm) (EC 3.1.4.16), encoded by C812_RS19945 [WP_016314454_1].
- 3'-UMP + H2O → Phosphate + Uridine in the periplasm. 3'-nucleotidase (UMP) (periplasm) (EC 3.1.3.6), encoded by C812_RS19945 [WP_016314454_1].
- 2',3'-Cyclic CMP + H2O → 3'-cmp + H+ in the periplasm. 2',3'-cyclic-nucleotide phosphodiesterase (CMP) (periplasm) (EC 3.1.4.16), encoded by C812_RS19945 [WP_016314454_1].
- 3'-cmp + H2O → Cytidine + Phosphate in the periplasm. 3'-nucleotidase (CMP) (periplasm) (EC 3.1.3.6), encoded by C812_RS19945 [WP_016314454_1].
- 2',3'-Cyclic AMP + H2O → 3'-AMP + H+ in the periplasm. 2',3'-cyclic-nucleotide phosphodiesterase (AMP) (periplasm) (EC 3.1.4.16), encoded by C812_RS19945 [WP_016314454_1].
- 3'-AMP + H2O → Adenosine + Phosphate in the periplasm. 3'-nucleotidase (AMP) (periplasm) (EC 3.1.3.6), encoded by C812_RS19945 [WP_016314454_1].
- 2',3'-Cyclic GMP + H2O → 3'-GMP + H+ in the periplasm. 2',3'-cyclic-nucleotide phosphodiesterase (GMP) (periplasm) (EC 3.1.4.16), encoded by C812_RS19945 [WP_016314454_1].
- 3'-GMP + H2O → Guanosine + Phosphate in the periplasm. 3'-nucleotidase (GMP) (periplasm) (EC 3.1.3.6), encoded by C812_RS19945 [WP_016314454_1].
- AMP + ATP ⇌ 2 ADP in the cytosol. Adenylate kinase (EC 2.7.4.3), encoded by C812_RS00275 [WP_016310721_1].
- ATP + H+ + H2O → ITP + Ammonium in the cytosol. ATP amine hydrolysis (spontaneous) (EC 3.5.4.18), spontaneous (no gene).
- H2O + ITP → H+ + IDP + Phosphate in the cytosol. Nucleoside-triphosphatase (ITP) (EC 3.6.1.5), encoded by rsgA [WP_016311624_1].
- H2O + ITP → H+ + IMP + Diphosphate in the cytosol. Nucleoside triphosphate pyrophosphorylase (itp) (EC 3.6.1.8), encoded by yabN [WP_016314697_1].
- Cytosine + H+ + H2O → Ammonium + Uracil in the cytosol. Cytosine deaminase (EC 3.5.4.1), encoded by tadA [WP_016314641_1].
- Deoxyuridine + Phosphate ⇌ 2-Deoxy-D-ribose 1-phosphate + Uracil in the cytosol. Deoxyuridine phosphorylase (EC 2.4.2.4), encoded by C812_RS05820 [WP_016311740_1].
- Deoxyadenosine + Phosphate ⇌ 2-Deoxy-D-ribose 1-phosphate + Adenine in the cytosol. Purine-nucleoside phosphorylase (Deoxyadenosine) (EC 2.4.2.1), encoded by deoD [WP_009225826_1] or C812_RS05815 [WP_016311739_1].
- Deoxyguanosine + Phosphate ⇌ 2-Deoxy-D-ribose 1-phosphate + Guanine in the cytosol. Purine-nucleoside phosphorylase (Deoxyguanosine) (EC 2.4.2.4), encoded by deoD [WP_009225826_1] or C812_RS05815 [WP_016311739_1].
- Deoxyinosine + Phosphate ⇌ 2-Deoxy-D-ribose 1-phosphate + Hypoxanthine in the cytosol. Purine-nucleoside phosphorylase (Deoxyinosine) (EC 2.4.2.4), encoded by deoD [WP_009225826_1] or C812_RS05815 [WP_016311739_1].
- Phosphate + Thymidine ⇌ 2-Deoxy-D-ribose 1-phosphate + Thymine in the cytosol. Thymidine phosphorylase (EC 2.4.2.4), encoded by C812_RS05820 [WP_016311740_1].
- H2O + Hypoxanthine + NAD+ → H+ + NADH + Xanthine in the cytosol. Hypoxanthine dehydrogenase (EC 1.17.1.4), encoded by C812_RS08205 [WP_016312203_1] or WP_051134908.1 or WP_084770619.1 or (C812_RS08200 [WP_016312202_1] and C812_RS08205 [WP_016312203_1] and C812_RS08215 [WP_016312205_1]).
- Phosphate + Xanthosine ⇌ Alpha-D-Ribose 1-phosphate + Xanthine in the cytosol. Purine-nucleoside phosphorylase (Xanthosine) (EC 2.4.2.1), encoded by deoD [WP_009225826_1] or C812_RS05815 [WP_016311739_1].
- Adenosine + Phosphate ⇌ Adenine + Alpha-D-Ribose 1-phosphate in the cytosol. Purine-nucleoside phosphorylase (Adenosine) (EC 2.4.2.1), encoded by deoD [WP_009225826_1] or C812_RS05815 [WP_016311739_1].
- Adenine + H+ + H2O → Hypoxanthine + Ammonium in the cytosol. Adenine deaminase (EC 3.5.4.2), encoded by ade [WP_016314011_1].
- Hypoxanthine + 5-Phospho-alpha-D-ribose 1-diphosphate → IMP + Diphosphate in the cytosol. Hypoxanthine phosphoribosyltransferase (Hypoxanthine) (EC 2.4.2.8), encoded by hpt [WP_009226313_1].
- Inosine + Phosphate ⇌ Hypoxanthine + Alpha-D-Ribose 1-phosphate in the cytosol. Purine-nucleoside phosphorylase (Inosine) (EC 2.4.2.15), encoded by deoD [WP_009225826_1] or C812_RS05815 [WP_016311739_1].
- Guanosine + Phosphate ⇌ Guanine + Alpha-D-Ribose 1-phosphate in the cytosol. Purine-nucleoside phosphorylase (Guanosine) (EC 2.4.2.15), encoded by deoD [WP_009225826_1] or C812_RS05815 [WP_016311739_1].
- Guanine + 5-Phospho-alpha-D-ribose 1-diphosphate → GMP + Diphosphate in the cytosol. Guanine phosphoribosyltransferase (EC 2.4.2.8), encoded by hpt [WP_009226313_1] or C812_RS02800 [WP_016311161_1].
- ATP + GMP ⇌ ADP + GDP in the cytosol. Guanylate kinase (GMP:ATP) (EC 2.7.4.8), encoded by gmk [WP_016311614_1] or C812_RS19625 [WP_016314388_1].
- GMP + H2O → Guanosine + Phosphate in the cytosol. 5'-nucleotidase (GMP) (EC 3.1.3.5), encoded by C812_RS19945 [WP_016314454_1].
- Phosphate + Uridine ⇌ Alpha-D-Ribose 1-phosphate + Uracil in the cytosol. Pyrimidine-nucleoside phosphorylase (uracil) (EC 2.4.2.3), encoded by C812_RS05820 [WP_016311740_1].
- 5-Phospho-alpha-D-ribose 1-diphosphate + Uracil → Diphosphate + UMP in the cytosol. Uracil phosphoribosyltransferase (EC 2.4.2.9), encoded by upp [WP_009223734_1] or pyrR [WP_016311533_1].
- H2O + UMP → Phosphate + Uridine in the cytosol. 5'-nucleotidase (UMP) (EC 3.1.3.5), encoded by C812_RS08910 [WP_016312340_1] or C812_RS10005 [WP_016312537_1] or C812_RS19945 [WP_016314454_1].
- ATP + Uridine → ADP + H+ + UMP in the cytosol. Uridine kinase  ATPUridine (EC 2.7.1.48), encoded by udk [WP_016313842_1].
- ATP + UMP ⇌ ADP + UDP in the cytosol. UMP kinase (EC 2.7.4.4), encoded by cmk [WP_016311776_1] or pyrH [WP_016312415_1].
- GTP + Uridine → GDP + H+ + UMP in the cytosol. Uridine kinase (GTP:Uridine) (EC 2.7.1.48), encoded by udk [WP_016313842_1].
- Adenine + 5-Phospho-alpha-D-ribose 1-diphosphate → AMP + Diphosphate in the cytosol. Adenine phosphoribosyltransferase (EC 2.4.2.8), encoded by C812_RS02800 [WP_016311161_1].
- H2O + NAD+ + Xanthine → H+ + NADH + Urate in the cytosol. Xanthine dehydrogenase (EC 1.17.1.4), encoded by C812_RS08205 [WP_016312203_1] or WP_051134908.1 or WP_084770619.1 or (C812_RS08200 [WP_016312202_1] and C812_RS08205 [WP_016312203_1] and C812_RS08215 [WP_016312205_1]).
- 5-Phospho-alpha-D-ribose 1-diphosphate + Xanthine → Diphosphate + Xanthosine 5'-phosphate in the cytosol. Xanthine phosphoribosyltransferase (EC 2.4.2.8), encoded by purR [WP_009226350_1] or C812_RS15620 [WP_016313623_1].
- H2O + Xanthosine 5'-phosphate → Phosphate + Xanthosine in the cytosol. 5'-nucleotidase (XMP) (EC 3.1.3.5), encoded by C812_RS19945 [WP_016314454_1].
- ATP + CMP ⇌ ADP + CDP in the cytosol. Cytidylate kinase (CMP) (EC 2.7.4.25), encoded by cmk [WP_016311776_1].
- ATP + CDP ⇌ ADP + CTP in the cytosol. Nucleoside-diphosphate kinase (ATP:CDP) (EC 2.7.4.6), encoded by ndk [WP_016311795_1].
- CTP + H2O → CDP + H+ + Phosphate in the cytosol. Nucleoside-triphosphatase (CTP) (EC 3.6.1.5), encoded by rsgA [WP_016311624_1].
- CDP + Reduced thioredoxin → DCDP + H2O + Oxidized thioredoxin in the cytosol. Ribonucleoside-diphosphate reductase (CDP) (EC 1.17.4.1), encoded by trxA [WP_009224820_1] or C812_RS10605 [WP_016312658_1] or (C812_RS15785 [WP_016313655_1] and C812_RS15790 [WP_016313657_1]).
- ATP + DCMP ⇌ ADP + DCDP in the cytosol. Cytidylate kinase (dCMP) (EC 2.7.4.25), encoded by cmk [WP_016311776_1].
- ATP + DCDP ⇌ ADP + DCTP in the cytosol. Nucleoside-diphosphate kinase (ATP:dCDP) (EC 2.7.4.6), encoded by ndk [WP_016311795_1].
- DCTP + H2O → DCMP + H+ + Diphosphate in the cytosol. Nucleoside triphosphate pyrophosphorylase (dctp) (EC 3.6.1.65), encoded by C812_RS08145 [WP_016312191_1] or yabN [WP_016314697_1].
- DCMP + H2O → Deoxycytidine + Phosphate in the cytosol. 5'-nucleotidase (dCMP) (EC 3.1.3.89), encoded by C812_RS19945 [WP_016314454_1].
- Deoxycytidine + H+ + H2O → Deoxyuridine + Ammonium in the cytosol. Deoxycytidine deaminase (EC 3.5.4.5), encoded by cdd [WP_016311459_1].
- ATP + Deoxyuridine → ADP + DUMP + H+ in the cytosol. Deoxyuridine kinase (ATP:Deoxyuridine) (EC 2.7.1.21), encoded by C812_RS14860 [WP_016313475_1].
- DUMP + H2O → Deoxyuridine + Phosphate in the cytosol. 5'-nucleotidase (dUMP) (EC 3.1.3.89), encoded by C812_RS08910 [WP_016312340_1] or C812_RS10005 [WP_016312537_1] or C812_RS19945 [WP_016314454_1].
- DUMP + 5,10-Methylenetetrahydrofolate → 7,8-Dihydrofolate + DTMP in the cytosol. Thymidylate synthase (EC 2.1.1.45), encoded by thyA [WP_016312073_1].
- ATP + DTMP ⇌ ADP + DTDP in the cytosol. DTMP kinase (EC 2.7.4.9), encoded by tmk [WP_016314719_1].
- ATP + DTDP ⇌ ADP + DTTP in the cytosol. Nucleoside-diphosphate kinase (ATP:dTDP) (EC 2.7.4.6), encoded by ndk [WP_016311795_1].
- DTTP + H2O → DTMP + H+ + Diphosphate in the cytosol. Nucleoside triphosphate pyrophosphorylase (dttp) (EC 3.6.1.19), encoded by yabN [WP_016314697_1].
- DTMP + H2O → Phosphate + Thymidine in the cytosol. 5'-nucleotidase (dTMP) (EC 3.1.3.89), encoded by C812_RS08910 [WP_016312340_1] or C812_RS10005 [WP_016312537_1] or C812_RS19945 [WP_016314454_1].
- ATP + Thymidine → ADP + DTMP + H+ in the cytosol. Thymidine kinase (ATP:thymidine) (EC 2.7.1.21), encoded by C812_RS14860 [WP_016313475_1].
- ATP + DUMP ⇌ ADP + DUDP in the cytosol. Uridylate kinase (dUMP) (EC 2.7.4.9), encoded by cmk [WP_016311776_1] or pyrH [WP_016312415_1] or tmk [WP_016314719_1].
- ATP + DUDP ⇌ ADP + DUTP in the cytosol. Nucleoside-diphosphate kinase (ATP:dUDP) (EC 2.7.4.6), encoded by ndk [WP_016311795_1].
- DUTP + H2O → DUMP + H+ + Diphosphate in the cytosol. DUTP diphosphatase (EC 3.6.1.23), encoded by WP_016312395.1.
- CTP + H2O → CMP + H+ + Diphosphate in the cytosol. Nucleoside triphosphate pyrophosphorylase (ctp) (EC 3.6.1.8), encoded by C812_RS08145 [WP_016312191_1] or yabN [WP_016314697_1].
- CTP + Reduced thioredoxin → DCTP + H2O + Oxidized thioredoxin in the cytosol. Ribonucleoside triphosphate reductase  CTP (EC 1.17.4.2), encoded by C812_RS06955 [WP_016311955_1] or C812_RS15775 [WP_016313653_1].
- 2 GTP → 2 Diphosphate + Cyclic diguanosine monophosphate in the cytosol. Diguanylate cyclase, encoded by C812_RS04995 [WP_016311593_1] or C812_RS09910 [WP_016312516_1] or C812_RS12280 [WP_016312975_1] or C812_RS13575 [WP_016313220_1] or C812_RS14885 [WP_016313480_1] or C812_RS15125 [WP_016313523_1] or C812_RS16415 [WP_016313773_1] or C812_RS16425 [WP_016313776_1] or WP_036625183.1.
- GTP + H+ + H2O → Ammonium + XTP in the cytosol. GTP amine hydrolysis (spontaneous), spontaneous (no gene).
- H2O + XTP → H+ + Diphosphate + Xanthosine 5'-phosphate in the cytosol. Nucleoside triphosphate pyrophosphorylase (xtp) (EC 3.6.1.66), encoded by C812_RS02310 [WP_016311081_1].
- H2O + 5-Phosphoguanylyl(3->5)guanosine → 2 GMP + H+ in the cytosol. Linear diguanylate phosphodiesterase, no gene assigned.
- ATP + GDP ⇌ ADP + GTP in the cytosol. Nucleoside-diphosphate kinase (ATP:GDP) (EC 2.7.4.6), encoded by ndk [WP_016311795_1].
- ATP + UDP ⇌ ADP + UTP in the cytosol. Nucleoside-diphosphate kinase (ATP:UDP) (EC 2.7.4.6), encoded by ndk [WP_016311795_1].
- H2O + UTP → H+ + Diphosphate + UMP in the cytosol. Nucleoside triphosphate pyrophosphorylase (utp) (EC 3.6.1.8), encoded by yabN [WP_016314697_1].
- Reduced thioredoxin + UTP → DUTP + H2O + Oxidized thioredoxin in the cytosol. Ribonucleoside triphosphate reductase  UTP (EC 1.17.4.2), encoded by C812_RS06955 [WP_016311955_1] or C812_RS15775 [WP_016313653_1].
- ATP + H+ + Nicotinate D-ribonucleotide ⇌ Deamino-NAD+ + Diphosphate in the cytosol. Nicotinate-nucleotide adenylyltransferase (EC 2.7.7.18), encoded by C812_RS03855 [WP_016311375_1].
- CMP + H2O → Cytidine + Phosphate in the cytosol. 5'-nucleotidase (CMP) (EC 3.1.3.91), encoded by C812_RS19945 [WP_016314454_1].
- Cytidine + H+ + H2O → Ammonium + Uridine in the cytosol. Cytidine deaminase (EC 3.5.4.5), encoded by cdd [WP_016311459_1].
- ATP + Cytidine → ADP + CMP + H+ in the cytosol. ATP:cytidine 5'-phosphotransferase (EC 2.7.1.48), encoded by udk [WP_016313842_1].
- Cytidine + GTP → CMP + GDP + H+ in the cytosol. Cytidine kinase (GTP) (EC 2.7.1.48), encoded by udk [WP_016313842_1].
- AMP + H2O → Adenosine + Phosphate in the cytosol. 5'-nucleotidase (AMP) (EC 3.1.3.5), encoded by C812_RS19945 [WP_016314454_1].
- Adenosine + ATP → ADP + AMP + H+ in the cytosol. Adenosine kinase (EC 2.7.1.74), encoded by C812_RS18025 [WP_016314085_1].
- GTP + H2O → GDP + H+ + Phosphate in the cytosol. Nucleoside-triphosphatase (GTP) (EC 3.6.5.6), encoded by rsgA [WP_016311624_1].
- GTP + H2O → GMP + H+ + Diphosphate in the cytosol. Nucleoside triphosphate pyrophosphorylase (gtp) (EC 3.6.1.8), encoded by yabN [WP_016314697_1].
- ATP + H2O → AMP + H+ + Diphosphate in the cytosol. Nucleoside triphosphate pyrophosphorylase (atp) (EC 3.6.1.8), encoded by yabN [WP_016314697_1].
- GTP + H2O → Guanosine + Inorganic triphosphate in the cytosol. Nucleoside triphosphate tripolyhydrolase, encoded by C812_RS14865 [WP_016313476_1].
- ADP + Reduced thioredoxin → DADP + H2O + Oxidized thioredoxin in the cytosol. Ribonucleoside-diphosphate reductase (ADP) (EC 1.17.4.1), encoded by trxA [WP_009224820_1] or C812_RS10605 [WP_016312658_1] or (C812_RS15785 [WP_016313655_1] and C812_RS15790 [WP_016313657_1]).
- ATP + DAMP ⇌ ADP + DADP in the cytosol. Deoxyadenylate kinase (EC 2.7.4.3), encoded by C812_RS00275 [WP_016310721_1] or C812_RS06335 [WP_016311836_1].
- ATP + DADP ⇌ ADP + DATP in the cytosol. Nucleoside-diphosphate kinase (ATP:dADP) (EC 2.7.4.6), encoded by ndk [WP_016311795_1].
- DATP + H+ + H2O → DITP + Ammonium in the cytosol. DATP amine hydrolysis (spontaneous), spontaneous (no gene).
- DITP + H2O → DIMP + H+ + Diphosphate in the cytosol. Nucleoside triphosphate pyrophosphorylase (ditp) (EC 3.6.1.66), encoded by C812_RS02310 [WP_016311081_1] or yabN [WP_016314697_1].
- DIMP + H2O → Deoxyinosine + Phosphate in the cytosol. 5'-nucleotidase (dIMP), no gene assigned.
- DATP + H2O → DAMP + H+ + Diphosphate in the cytosol. Nucleoside triphosphate pyrophosphorylase (datp) (EC 3.6.1.19), encoded by yabN [WP_016314697_1].
- DAMP + H2O → Deoxyadenosine + Phosphate in the cytosol. 5'-nucleotidase (dAMP) (EC 3.1.3.89), encoded by C812_RS19945 [WP_016314454_1].
- GDP + Reduced thioredoxin → DGDP + H2O + Oxidized thioredoxin in the cytosol. Ribonucleoside-diphosphate reductase (GDP) (EC 1.17.4.1), encoded by trxA [WP_009224820_1] or C812_RS10605 [WP_016312658_1] or (C812_RS15785 [WP_016313655_1] and C812_RS15790 [WP_016313657_1]).
- ATP + DGMP ⇌ ADP + DGDP in the cytosol. Deoxyguanylate kinase (dGMP:ATP) (EC 2.7.4.8), encoded by gmk [WP_016311614_1] or C812_RS19625 [WP_016314388_1].
- ATP + DGDP ⇌ ADP + DGTP in the cytosol. Nucleoside-diphosphate kinase (ATP:dGDP) (EC 2.7.4.6), encoded by ndk [WP_016311795_1].
- DGTP + H2O → DGMP + H+ + Diphosphate in the cytosol. Nucleoside triphosphate pyrophosphorylase (dgtp) (EC 3.6.1.19), encoded by yabN [WP_016314697_1].
- DGMP + H2O → Deoxyguanosine + Phosphate in the cytosol. 5'-nucleotidase (dGMP) (EC 3.1.3.89), encoded by C812_RS19945 [WP_016314454_1].
- DGTP + H2O → Deoxyguanosine + Inorganic triphosphate in the cytosol. Nucleoside triphosphate tripolyhydrolase (EC 3.1.5.1), encoded by C812_RS14865 [WP_016313476_1].
- Reduced thioredoxin + UDP → DUDP + H2O + Oxidized thioredoxin in the cytosol. Ribonucleoside-diphosphate reductase (UDP) (EC 1.17.4.1), encoded by trxA [WP_009224820_1] or C812_RS10605 [WP_016312658_1] or (C812_RS15785 [WP_016313655_1] and C812_RS15790 [WP_016313657_1]).
- ATP + Reduced thioredoxin → DATP + H2O + Oxidized thioredoxin in the cytosol. Ribonucleoside triphosphate reductase  ATP (EC 1.17.4.2), encoded by C812_RS06955 [WP_016311955_1] or C812_RS15775 [WP_016313653_1].
- GTP + Reduced thioredoxin → DGTP + H2O + Oxidized thioredoxin in the cytosol. Ribonucleoside triphosphate reductase  GTP (EC 1.17.4.2), encoded by C812_RS06955 [WP_016311955_1] or C812_RS15775 [WP_016313653_1].

Genes: C812_RS19945, ade, C812_RS00275, C812_RS18025, C812_RS02800, tadA, cdd, udk, cmk, C812_RS06335, gmk, C812_RS19625, C812_RS04995, C812_RS09910, C812_RS12280, C812_RS13575, C812_RS14885, C812_RS15125, C812_RS16415, C812_RS16425, WP_036625183.1, tmk, C812_RS14860, C812_RS05820, WP_016312395.1, hpt, C812_RS08205, WP_051134908.1, WP_084770619.1, C812_RS08200, C812_RS08215, ndk, C812_RS03855, C812_RS08910, C812_RS10005, rsgA, yabN, C812_RS02310, C812_RS08145, C812_RS14865, deoD, C812_RS05815, trxA, C812_RS10605, C812_RS15785, C812_RS15790, C812_RS06955, C812_RS15775, thyA, pyrH, upp, pyrR, purR, C812_RS15620